modelSCE_BGL (edkerk/pcSecYeastSpecies): Reactions with no subsystem (part 46 of 132)
Organism: Saccharomyces cerevisiae S288C
21256 reactions and 874 genes.

9137. YOR002W cycle accumulation sec acc kar2p complex (YOR002W_cycle_accumulation_sec_acc_Kar2p_complex)
   140 H2O + 140 ATP + YOR002W_misf2 => 140 H+ + 140 phosphate + 140 ADP + YOR002W_misfolding_acc  (endoplasmic reticulum)

9138. YOR002W ERAD sec Dsk2p Rad23p Uba1p complex (YOR002W_ERAD7C_sec_Dsk2p_Rad23p_Uba1p_complex)
   YOR002W_misf_G6 => YOR002W_misfolding  (cytoplasm)

9139. YOR002W_degradation_misfolding_c
   YOR002W_misfolding => YOR002W_subunit  (cytoplasm)

9140. r_YOR002W_subunit_degradation
   707 H2O + 707 ATP + YOR002W_subunit => 707 H+ + 707 phosphate + 11 L-glutamate + 14 L-methionine + 35 L-alanine + 16 L-glutamine + 707 ADP + 15 L-aspartate + 28 L-glycine + 17 L-arginine + 20 L-asparagine + 44 L-serine + 9 L-cysteine + 12 L-histidine + 45 L-isoleucine + 34 L-proline + 22 L-threonine + 16 L-tryptophan + 35 L-tyrosine + 73 L-leucine + 24 L-lysine + 49 L-phenylalanine + 26 L-valine  (cytoplasm)

9141. YOR002W_COPII_TransM_ERGL1B_sec_Sec12p_Sar1p_Sec23p_Sec24p_Bet1p_Bos1p_complex Pre budding complex forming for soluble proteins (YOR002W_COPII_TransM_ERGL1B_sec_Sec12p_Sar1p_Sec23p_Sec24p_Bet1p_Bos1p_complex)
   H2O + GTP + YOR002W => H+ + phosphate + GDP + YOR002W_COP_coated  (endoplasmic reticulum)

9142. YOR002W Mature (YOR002W_Mature)
   YOR002W => YOR002W_mature  (Golgi)

9143. YOR011W ERAD misfold sec Kar2p complex (YOR011W_misfold_ERAD_sec_Kar2p_complex)
   35 H2O + 35 ATP + YOR011W => 35 H+ + 35 phosphate + 35 ADP + YOR011W_misf  (endoplasmic reticulum)

9144. YOR011W_ERAD2B
   YOR011W_misf => YOR011W_misf_G1  (endoplasmic reticulum)

9145. YOR011W_ER no real function3 (YOR011W_ERAD3B)
   YOR011W_misf_G1 => YOR011W_misf_G2  (endoplasmic reticulum)

9146. YOR011W_ER no real function4 (YOR011W_ERAD4B)
   YOR011W_misf_G2 => YOR011W_misf_G3  (endoplasmic reticulum)

9147. YOR011W_GPImisfoldII (YOR011W_ERAD5B)
   YOR011W_misf_G3 => YOR011W_misf_G4  (endoplasmic reticulum)

9148. YOR011W_Survaliancecplx formation of misfoled protein_Yos9p_Hrd3p_Hrd1p_Usa1p_Der1p (YOR011W_ERADL_sec_Cue1p_Ubc6p_Ubc7p_Yos9p_Hrd1p_Hrd3p_Der1p_Usa1p_complex)
   YOR011W_misf_G4 => YOR011W_misf_G5  (endoplasmic reticulum)

9149. YOR011W_cycle_accumulation
   YOR011W_misf => YOR011W_misf2  (endoplasmic reticulum)

9150. YOR011W cycle accumulation sec acc kar2p complex (YOR011W_cycle_accumulation_sec_acc_Kar2p_complex)
   350 H2O + 350 ATP + YOR011W_misf2 => 350 H+ + 350 phosphate + 350 ADP + YOR011W_misfolding_acc  (endoplasmic reticulum)

9151. YOR011W ERAD sec Dsk2p Rad23p Uba1p complex (YOR011W_ERAD7C_sec_Dsk2p_Rad23p_Uba1p_complex)
   YOR011W_misf_G6 => YOR011W_misfolding  (cytoplasm)

9152. YOR011W_degradation_misfolding_c
   YOR011W_misfolding => YOR011W_subunit  (cytoplasm)

9153. r_YOR011W_subunit_degradation
   1812 H2O + 1812 ATP + YOR011W_subunit => 1812 H+ + 1812 phosphate + 59 L-glutamate + 28 L-methionine + 89 L-alanine + 53 L-glutamine + 1812 ADP + 70 L-aspartate + 77 L-glycine + 43 L-arginine + 70 L-asparagine + 125 L-serine + 26 L-cysteine + 26 L-histidine + 94 L-isoleucine + 48 L-proline + 86 L-threonine + 21 L-tryptophan + 67 L-tyrosine + 145 L-leucine + 83 L-lysine + 103 L-phenylalanine + 82 L-valine  (cytoplasm)

9154. YOR011W_COPII_TransM_ERGL1B_sec_Sec12p_Sar1p_Sec23p_Sec24p_Bet1p_Bos1p_complex Pre budding complex forming for soluble proteins (YOR011W_COPII_TransM_ERGL1B_sec_Sec12p_Sar1p_Sec23p_Sec24p_Bet1p_Bos1p_complex)
   H2O + GTP + YOR011W => H+ + phosphate + GDP + YOR011W_COP_coated  (endoplasmic reticulum)

9155. YOR011W Mature (YOR011W_Mature)
   YOR011W => YOR011W_mature  (Golgi)

9156. YOR040W folding into m (YOR040W_folding_m)
   YOR040W_peptide => YOR040W_folding  (mitochondrion)

9157. YOR040W Misfolding (YOR040W_misfold_m)
   YOR040W_folding => YOR040W_misfolding  (mitochondrion)

9158. YOR040W Misfolding (YOR040W_degradation_misfolding_m)
   YOR040W_misfolding => YOR040W_subunit  (mitochondrion)

9159. YOR065W folding into m (YOR065W_folding_m)
   YOR065W_peptide => YOR065W_folding  (mitochondrion)

9160. YOR065W Misfolding (YOR065W_misfold_m)
   YOR065W_folding => YOR065W_misfolding  (mitochondrion)

9161. YOR065W Misfolding (YOR065W_degradation_misfolding_m)
   YOR065W_misfolding => YOR065W_subunit  (mitochondrion)

9162. YOR067C ERAD misfold sec Kar2p complex (YOR067C_misfold_ERAD_sec_Kar2p_complex)
   14 H2O + 14 ATP + YOR067C => 14 H+ + 14 phosphate + 14 ADP + YOR067C_misf  (endoplasmic reticulum)

9163. YOR067C_ERAD2B
   YOR067C_misf => YOR067C_misf_G1  (endoplasmic reticulum)

9164. YOR067C_ER no real function3 (YOR067C_ERAD3B)
   YOR067C_misf_G1 => YOR067C_misf_G2  (endoplasmic reticulum)

9165. YOR067C_ER no real function4 (YOR067C_ERAD4B)
   YOR067C_misf_G2 => YOR067C_misf_G3  (endoplasmic reticulum)

9166. YOR067C_GPImisfoldII (YOR067C_ERAD5B)
   YOR067C_misf_G3 => YOR067C_misf_G4  (endoplasmic reticulum)

9167. YOR067C sec Cue1p Ubc6p Ubc7p Hrd1p Hrd3p Der1p complex (YOR067C_ERADM_sec_Cue1p_Ubc6p_Ubc7p_Hrd1p_Hrd3p_Der1p_complex)
   YOR067C_misf_G4 => YOR067C_misf_G5  (endoplasmic reticulum)

9168. YOR067C_ERADM2_sec_Cue1p_Ubc6p_Ubc7p_Doa10p_complex
   YOR067C_misf_G4 => YOR067C_misf_G5  (endoplasmic reticulum)

9169. YOR067C_cycle_accumulation
   YOR067C_misf => YOR067C_misf2  (endoplasmic reticulum)

9170. YOR067C cycle accumulation sec acc kar2p complex (YOR067C_cycle_accumulation_sec_acc_Kar2p_complex)
   140 H2O + 140 ATP + YOR067C_misf2 => 140 H+ + 140 phosphate + 140 ADP + YOR067C_misfolding_acc  (endoplasmic reticulum)

9171. YOR067C ERAD sec Dsk2p Rad23p Uba1p complex (YOR067C_ERAD7C_sec_Dsk2p_Rad23p_Uba1p_complex)
   YOR067C_misf_G6 => YOR067C_misfolding  (cytoplasm)

9172. YOR067C_degradation_misfolding_c
   YOR067C_misfolding => YOR067C_subunit  (cytoplasm)

9173. r_YOR067C_subunit_degradation
   750 H2O + 750 ATP + YOR067C_subunit => 750 H+ + 750 phosphate + 16 L-glutamate + 9 L-methionine + 32 L-alanine + 17 L-glutamine + 750 ADP + 19 L-aspartate + 21 L-glycine + 21 L-arginine + 19 L-asparagine + 37 L-serine + 8 L-cysteine + 10 L-histidine + 48 L-isoleucine + 26 L-proline + 31 L-threonine + 15 L-tryptophan + 29 L-tyrosine + 81 L-leucine + 38 L-lysine + 60 L-phenylalanine + 41 L-valine  (cytoplasm)

9174. YOR067C_COPII_TransM_ERGL1B_sec_Sec12p_Sar1p_Sec23p_Sec24p_Bet1p_Bos1p_complex Pre budding complex forming for soluble proteins (YOR067C_COPII_TransM_ERGL1B_sec_Sec12p_Sar1p_Sec23p_Sec24p_Bet1p_Bos1p_complex)
   H2O + GTP + YOR067C => H+ + phosphate + GDP + YOR067C_COP_coated  (endoplasmic reticulum)

9175. YOR067C Mature (YOR067C_Mature)
   YOR067C => YOR067C_mature  (Golgi)

9176. YOR071C ERAD misfold sec Kar2p complex (YOR071C_misfold_ERAD_sec_Kar2p_complex)
   15 H2O + 15 ATP + YOR071C => 15 H+ + 15 phosphate + 15 ADP + YOR071C_misf  (endoplasmic reticulum)

9177. YOR071C_ERAD2B
   YOR071C_misf => YOR071C_misf_G1  (endoplasmic reticulum)

9178. YOR071C_ER no real function3 (YOR071C_ERAD3B)
   YOR071C_misf_G1 => YOR071C_misf_G2  (endoplasmic reticulum)

9179. YOR071C_ER no real function4 (YOR071C_ERAD4B)
   YOR071C_misf_G2 => YOR071C_misf_G3  (endoplasmic reticulum)

9180. YOR071C_GPImisfoldII (YOR071C_ERAD5B)
   YOR071C_misf_G3 => YOR071C_misf_G4  (endoplasmic reticulum)

9181. YOR071C_Survaliancecplx formation of misfoled protein_Yos9p_Hrd3p_Hrd1p_Usa1p_Der1p (YOR071C_ERADL_sec_Cue1p_Ubc6p_Ubc7p_Yos9p_Hrd1p_Hrd3p_Der1p_Usa1p_complex)
   YOR071C_misf_G4 => YOR071C_misf_G5  (endoplasmic reticulum)

9182. YOR071C_cycle_accumulation
   YOR071C_misf => YOR071C_misf2  (endoplasmic reticulum)

9183. YOR071C cycle accumulation sec acc kar2p complex (YOR071C_cycle_accumulation_sec_acc_Kar2p_complex)
   150 H2O + 150 ATP + YOR071C_misf2 => 150 H+ + 150 phosphate + 150 ADP + YOR071C_misfolding_acc  (endoplasmic reticulum)

9184. YOR071C ERAD sec Dsk2p Rad23p Uba1p complex (YOR071C_ERAD7C_sec_Dsk2p_Rad23p_Uba1p_complex)
   YOR071C_misf_G6 => YOR071C_misfolding  (cytoplasm)

9185. YOR071C_degradation_misfolding_c
   YOR071C_misfolding => YOR071C_subunit  (cytoplasm)

9186. r_YOR071C_subunit_degradation
   777 H2O + 777 ATP + YOR071C_subunit => 777 H+ + 777 phosphate + 19 L-glutamate + 22 L-methionine + 41 L-alanine + 11 L-glutamine + 777 ADP + 19 L-aspartate + 45 L-glycine + 15 L-arginine + 29 L-asparagine + 61 L-serine + 15 L-cysteine + 11 L-histidine + 46 L-isoleucine + 21 L-proline + 40 L-threonine + 20 L-tryptophan + 32 L-tyrosine + 45 L-leucine + 25 L-lysine + 46 L-phenylalanine + 36 L-valine  (cytoplasm)

9187. YOR071C_COPII_TransM_ERGL1B_sec_Sec12p_Sar1p_Sec23p_Sec24p_Bet1p_Bos1p_complex Pre budding complex forming for soluble proteins (YOR071C_COPII_TransM_ERGL1B_sec_Sec12p_Sar1p_Sec23p_Sec24p_Bet1p_Bos1p_complex)
   H2O + GTP + YOR071C => H+ + phosphate + GDP + YOR071C_COP_coated  (endoplasmic reticulum)

9188. YOR071C Mature (YOR071C_Mature)
   YOR071C => YOR071C_mature  (Golgi)

9189. YOR074C folding into n (YOR074C_folding_n)
   YOR074C_peptide => YOR074C_folding  (nucleus)

9190. YOR074C Misfolding (YOR074C_misfold_n)
   YOR074C_folding => YOR074C_misfolding  (nucleus)

9191. YOR074C Misfolding (YOR074C_degradation_misfolding_n)
   YOR074C_misfolding => YOR074C_subunit  (nucleus)

9192. YOR081C_degradation_misfolding_c
   YOR081C_misfolding => YOR081C_subunit  (cytoplasm)

9193. r_YOR081C_subunit_degradation
   973 H2O + 973 ATP + YOR081C_subunit => 973 H+ + 973 phosphate + 30 L-glutamate + 23 L-methionine + 34 L-alanine + 34 L-glutamine + 973 ADP + 33 L-aspartate + 30 L-glycine + 29 L-arginine + 57 L-asparagine + 86 L-serine + 7 L-cysteine + 21 L-histidine + 51 L-isoleucine + 39 L-proline + 48 L-threonine + 8 L-tryptophan + 19 L-tyrosine + 85 L-leucine + 48 L-lysine + 42 L-phenylalanine + 26 L-valine  (cytoplasm)

9194. YOR081C M8 GLNG Golgi N linked glycosylation I sec Och1p complex (YOR081C_GLNG_Golgi_N_linked_glycosylation_I_sec_Och1p_complex)
   10 GDP-alpha-D-mannose + YOR081C_M8 => 10 GDP + YOR081C_M8_GNG_G1  (Golgi)

9195. YOR081C M8 GLNG Golgi N linked glycosylation II sec MPOLI complex (YOR081C_GLNG_Golgi_N_linked_glycosylation_II_sec_MPOLI_complex)
   90 GDP-alpha-D-mannose + YOR081C_M8_GNG_G1 => 90 GDP + YOR081C_M8_GNG_G2  (Golgi)

9196. YOR081C M8 GLNG Golgi N linked glycosylation III sec MPoLII complex (YOR081C_GLNG_Golgi_N_linked_glycosylation_III_sec_MPoLII_complex)
   300 GDP-alpha-D-mannose + YOR081C_M8_GNG_G2 => 300 GDP + YOR081C_M8_GNG_G3  (Golgi)

9197. YOR081C M8 GLNG Golgi N linked glycosylation II sec Mnn1p Mnn2p Mnn5p complex (YOR081C_GLNG_Golgi_N_linked_glycosylation_II_sec_Mnn1p_Mnn2p_Mnn5p_complex)
   10 GDP-alpha-D-mannose + YOR081C_M8_GNG_G3 => 10 GDP + YOR081C_M8_GNG_G4  (Golgi)

9198. YOR081C_M8_GNG_G4 Mature (YOR081C_Mature)
   YOR081C_M8_GNG_G4 => YOR081C_M8_GNG_G4_mature  (Golgi)

9199. YOR095C folding into n (YOR095C_folding_n)
   YOR095C_peptide => YOR095C_folding  (nucleus)

9200. YOR095C Misfolding (YOR095C_misfold_n)
   YOR095C_folding => YOR095C_misfolding  (nucleus)

9201. YOR095C Misfolding (YOR095C_degradation_misfolding_n)
   YOR095C_misfolding => YOR095C_subunit  (nucleus)

9202. YOR099W_degradation_misfolding_c
   YOR099W_misfolding => YOR099W_subunit  (cytoplasm)

9203. r_YOR099W_subunit_degradation
   483 H2O + 483 ATP + YOR099W_subunit => 483 H+ + 483 phosphate + 25 L-glutamate + 7 L-methionine + 22 L-alanine + 4 L-glutamine + 483 ADP + 28 L-aspartate + 19 L-glycine + 17 L-arginine + 14 L-asparagine + 30 L-serine + 7 L-cysteine + 15 L-histidine + 20 L-isoleucine + 17 L-proline + 17 L-threonine + 11 L-tryptophan + 26 L-tyrosine + 21 L-leucine + 26 L-lysine + 28 L-phenylalanine + 19 L-valine  (cytoplasm)

9204. YOR099W M8 GLNG Golgi N linked glycosylation I sec Och1p complex (YOR099W_GLNG_Golgi_N_linked_glycosylation_I_sec_Och1p_complex)
   GDP-alpha-D-mannose + YOR099W_M8 => GDP + YOR099W_M8_GNG_G1  (Golgi)

9205. YOR099W M8 GLNG Golgi N linked glycosylation II sec MPOLI complex (YOR099W_GLNG_Golgi_N_linked_glycosylation_II_sec_MPOLI_complex)
   9 GDP-alpha-D-mannose + YOR099W_M8_GNG_G1 => 9 GDP + YOR099W_M8_GNG_G2  (Golgi)

9206. YOR099W M8 GLNG Golgi N linked glycosylation III sec MPoLII complex (YOR099W_GLNG_Golgi_N_linked_glycosylation_III_sec_MPoLII_complex)
   30 GDP-alpha-D-mannose + YOR099W_M8_GNG_G2 => 30 GDP + YOR099W_M8_GNG_G3  (Golgi)

9207. YOR099W M8 GLNG Golgi N linked glycosylation II sec Mnn1p Mnn2p Mnn5p complex (YOR099W_GLNG_Golgi_N_linked_glycosylation_II_sec_Mnn1p_Mnn2p_Mnn5p_complex)
   GDP-alpha-D-mannose + YOR099W_M8_GNG_G3 => GDP + YOR099W_M8_GNG_G4  (Golgi)

9208. YOR099W_M8_GNG_G4 Mature (YOR099W_Mature)
   YOR099W_M8_GNG_G4 => YOR099W_M8_GNG_G4_mature  (Golgi)

9209. YOR100C folding into m (YOR100C_folding_m)
   YOR100C_peptide => YOR100C_folding  (mitochondrion)

9210. YOR100C Misfolding (YOR100C_misfold_m)
   YOR100C_folding => YOR100C_misfolding  (mitochondrion)

9211. YOR100C Misfolding (YOR100C_degradation_misfolding_m)
   YOR100C_misfolding => YOR100C_subunit  (mitochondrion)

9212. YOR108W folding into m (YOR108W_folding_m)
   YOR108W_peptide => YOR108W_folding  (mitochondrion)

9213. YOR108W Misfolding (YOR108W_misfold_m)
   YOR108W_folding => YOR108W_misfolding  (mitochondrion)

9214. YOR108W Misfolding (YOR108W_degradation_misfolding_m)
   YOR108W_misfolding => YOR108W_subunit  (mitochondrion)

9215. YOR125C folding into m (YOR125C_folding_m)
   YOR125C_peptide => YOR125C_folding  (mitochondrion)

9216. YOR125C Misfolding (YOR125C_misfold_m)
   YOR125C_folding => YOR125C_misfolding  (mitochondrion)

9217. YOR125C Misfolding (YOR125C_degradation_misfolding_m)
   YOR125C_misfolding => YOR125C_subunit  (mitochondrion)

9218. YOR130C folding into m (YOR130C_folding_m)
   YOR130C_peptide => YOR130C_folding  (mitochondrion)

9219. YOR130C Misfolding (YOR130C_misfold_m)
   YOR130C_folding => YOR130C_misfolding  (mitochondrion)

9220. YOR130C Misfolding (YOR130C_degradation_misfolding_m)
   YOR130C_misfolding => YOR130C_subunit  (mitochondrion)

9221. YOR136W folding into m (YOR136W_folding_m)
   YOR136W_peptide => YOR136W_folding  (mitochondrion)

9222. YOR136W Misfolding (YOR136W_misfold_m)
   YOR136W_folding => YOR136W_misfolding  (mitochondrion)

9223. YOR136W Misfolding (YOR136W_degradation_misfolding_m)
   YOR136W_misfolding => YOR136W_subunit  (mitochondrion)

9224. YOR142W folding into m (YOR142W_folding_m)
   YOR142W_peptide => YOR142W_folding  (mitochondrion)

9225. YOR142W Misfolding (YOR142W_misfold_m)
   YOR142W_folding => YOR142W_misfolding  (mitochondrion)

9226. YOR142W Misfolding (YOR142W_degradation_misfolding_m)
   YOR142W_misfolding => YOR142W_subunit  (mitochondrion)

9227. YOR149C_GPI_the luminal part of the protein is attached to a GPI anchor via a phosphoethanolaminethe luminal part of the protein is attached to a GPI anchor via a phosphoethanolamine_GPIR_complex (YOR149C_GPIRI_sec_GPIR_complex)
   6-O-2-O-((2-aminoethyl)phosphoryl)-alpha-D-mannosyl-(1-2)-{alpha-D-mannosyl-2-O-((2-aminoethyl)phosphoryl)-(1-2)-alpha-D-mannosyl-(1-6)-2-O-((2-aminoethyl)phosphoryl)-alpha-D-mannosyl-(1-4)-alpha-D-glucosaminyl}-O-acyl-1-phosphatidyl-1D-myo-inositol + YOR149C => H2O + YOR149C_GPI_G1  (endoplasmic reticulum)

9228. YOR149C_GPI_removal of the unsaturated acyl chain at the sn-2 position of diacylglycerol to form lyso-GPI_Per1p (YOR149C_GPIRIII_sec_Per1p_complex)
   H2O + YOR149C_GPI_G2 => oleate + YOR149C_GPI_G3  (endoplasmic reticulum)

9229. YOR149C_GPI_C26 saturated acyl chain is transferred to the sn-2 position_Gup1p (YOR149C_GPIRIV_sec_Gup1p_complex)
   hexacosanoyl-CoA + YOR149C_GPI_G3 => H+ + CoA + YOR149C_GPI_G4  (endoplasmic reticulum)

9230. YOR149C_degradation_misfolding_c
   YOR149C_misfolding => YOR149C_subunit  (cytoplasm)

9231. r_YOR149C_subunit_degradation
   643 H2O + 643 ATP + YOR149C_subunit => 643 H+ + 643 phosphate + 16 L-glutamate + 13 L-methionine + 12 L-alanine + 16 L-glutamine + 643 ADP + 16 L-aspartate + 22 L-glycine + 15 L-arginine + 30 L-asparagine + 36 L-serine + 5 L-cysteine + 16 L-histidine + 41 L-isoleucine + 24 L-proline + 34 L-threonine + 9 L-tryptophan + 20 L-tyrosine + 77 L-leucine + 26 L-lysine + 39 L-phenylalanine + 29 L-valine  (cytoplasm)

9232. YOR149C GPI G6 M8 GLNG Golgi N linked glycosylation I sec Och1p complex (YOR149C_GLNG_Golgi_N_linked_glycosylation_I_sec_Och1p_complex)
   2 GDP-alpha-D-mannose + YOR149C_GPI_G6_M8 => 2 GDP + YOR149C_GPI_G6_M8_GNG_G1  (Golgi)

9233. YOR149C GPI G6 M8 GLNG Golgi N linked glycosylation II sec MPOLI complex (YOR149C_GLNG_Golgi_N_linked_glycosylation_II_sec_MPOLI_complex)
   18 GDP-alpha-D-mannose + YOR149C_GPI_G6_M8_GNG_G1 => 18 GDP + YOR149C_GPI_G6_M8_GNG_G2  (Golgi)

9234. YOR149C GPI G6 M8 GLNG Golgi N linked glycosylation III sec MPoLII complex (YOR149C_GLNG_Golgi_N_linked_glycosylation_III_sec_MPoLII_complex)
   60 GDP-alpha-D-mannose + YOR149C_GPI_G6_M8_GNG_G2 => 60 GDP + YOR149C_GPI_G6_M8_GNG_G3  (Golgi)

9235. YOR149C GPI G6 M8 GLNG Golgi N linked glycosylation II sec Mnn1p Mnn2p Mnn5p complex (YOR149C_GLNG_Golgi_N_linked_glycosylation_II_sec_Mnn1p_Mnn2p_Mnn5p_complex)
   2 GDP-alpha-D-mannose + YOR149C_GPI_G6_M8_GNG_G3 => 2 GDP + YOR149C_GPI_G6_M8_GNG_G4  (Golgi)

9236. YOR149C_GPI_G6_M8_GNG_G4 Mature (YOR149C_Mature)
   YOR149C_GPI_G6_M8_GNG_G4 => YOR149C_GPI_G6_M8_GNG_G4_mature  (Golgi)

9237. YOR161C_degradation_misfolding_c
   YOR161C_misfolding => YOR161C_subunit  (cytoplasm)

9238. r_YOR161C_subunit_degradation
   700 H2O + 700 ATP + YOR161C_subunit => 700 H+ + 700 phosphate + 12 L-glutamate + 18 L-methionine + 47 L-alanine + 15 L-glutamine + 700 ADP + 19 L-aspartate + 39 L-glycine + 21 L-arginine + 27 L-asparagine + 45 L-serine + 12 L-cysteine + 10 L-histidine + 41 L-isoleucine + 25 L-proline + 25 L-threonine + 11 L-tryptophan + 30 L-tyrosine + 46 L-leucine + 16 L-lysine + 43 L-phenylalanine + 38 L-valine  (cytoplasm)

9239. YOR161C M8 GLNG Golgi N linked glycosylation I sec Och1p complex (YOR161C_GLNG_Golgi_N_linked_glycosylation_I_sec_Och1p_complex)
   GDP-alpha-D-mannose + YOR161C_M8 => GDP + YOR161C_M8_GNG_G1  (Golgi)

9240. YOR161C M8 GLNG Golgi N linked glycosylation II sec MPOLI complex (YOR161C_GLNG_Golgi_N_linked_glycosylation_II_sec_MPOLI_complex)
   9 GDP-alpha-D-mannose + YOR161C_M8_GNG_G1 => 9 GDP + YOR161C_M8_GNG_G2  (Golgi)

9241. YOR161C M8 GLNG Golgi N linked glycosylation III sec MPoLII complex (YOR161C_GLNG_Golgi_N_linked_glycosylation_III_sec_MPoLII_complex)
   30 GDP-alpha-D-mannose + YOR161C_M8_GNG_G2 => 30 GDP + YOR161C_M8_GNG_G3  (Golgi)

9242. YOR161C M8 GLNG Golgi N linked glycosylation II sec Mnn1p Mnn2p Mnn5p complex (YOR161C_GLNG_Golgi_N_linked_glycosylation_II_sec_Mnn1p_Mnn2p_Mnn5p_complex)
   GDP-alpha-D-mannose + YOR161C_M8_GNG_G3 => GDP + YOR161C_M8_GNG_G4  (Golgi)

9243. YOR161C_M8_GNG_G4 Mature (YOR161C_Mature)
   YOR161C_M8_GNG_G4 => YOR161C_M8_GNG_G4_mature  (Golgi)

9244. YOR171C ERAD misfold sec Kar2p complex (YOR171C_misfold_ERAD_sec_Kar2p_complex)
   16 H2O + 16 ATP + YOR171C => 16 H+ + 16 phosphate + 16 ADP + YOR171C_misf  (endoplasmic reticulum)

9245. YOR171C_ERAD2B
   YOR171C_misf => YOR171C_misf_G1  (endoplasmic reticulum)

9246. YOR171C_ER no real function3 (YOR171C_ERAD3B)
   YOR171C_misf_G1 => YOR171C_misf_G2  (endoplasmic reticulum)

9247. YOR171C_ER no real function4 (YOR171C_ERAD4B)
   YOR171C_misf_G2 => YOR171C_misf_G3  (endoplasmic reticulum)

9248. YOR171C_GPImisfoldII (YOR171C_ERAD5B)
   YOR171C_misf_G3 => YOR171C_misf_G4  (endoplasmic reticulum)

9249. YOR171C_Survaliancecplx formation of misfoled protein_Yos9p_Hrd3p_Hrd1p_Usa1p_Der1p (YOR171C_ERADL_sec_Cue1p_Ubc6p_Ubc7p_Yos9p_Hrd1p_Hrd3p_Der1p_Usa1p_complex)
   YOR171C_misf_G4 => YOR171C_misf_G5  (endoplasmic reticulum)

9250. YOR171C_cycle_accumulation
   YOR171C_misf => YOR171C_misf2  (endoplasmic reticulum)

9251. YOR171C cycle accumulation sec acc kar2p complex (YOR171C_cycle_accumulation_sec_acc_Kar2p_complex)
   160 H2O + 160 ATP + YOR171C_misf2 => 160 H+ + 160 phosphate + 160 ADP + YOR171C_misfolding_acc  (endoplasmic reticulum)

9252. YOR171C ERAD sec Dsk2p Rad23p Uba1p complex (YOR171C_ERAD7C_sec_Dsk2p_Rad23p_Uba1p_complex)
   YOR171C_misf_G6 => YOR171C_misfolding  (cytoplasm)

9253. YOR171C_degradation_misfolding_c
   YOR171C_misfolding => YOR171C_subunit  (cytoplasm)

9254. r_YOR171C_subunit_degradation
   811 H2O + 811 ATP + YOR171C_subunit => 811 H+ + 811 phosphate + 38 L-glutamate + 14 L-methionine + 28 L-alanine + 15 L-glutamine + 811 ADP + 42 L-aspartate + 33 L-glycine + 21 L-arginine + 43 L-asparagine + 60 L-serine + 12 L-cysteine + 12 L-histidine + 44 L-isoleucine + 37 L-proline + 34 L-threonine + 5 L-tryptophan + 17 L-tyrosine + 61 L-leucine + 52 L-lysine + 24 L-phenylalanine + 33 L-valine  (cytoplasm)

9255. YOR171C_s_COPII_normal_ERGL1A_sec_Sec12p_Sar1p_Sec23p_Sec24p_Erv29p_Bet1p_Bos1p_complex Pre budding complex forming for soluble proteins (YOR171C_COPII_normal_ERGL1A_sec_Sec12p_Sar1p_Sec23p_Sec24p_Erv29p_Bet1p_Bos1p_complex)
   H2O + GTP + YOR171C => H+ + phosphate + GDP + YOR171C_COP_coated  (endoplasmic reticulum)

9256. YOR171C Mature (YOR171C_Mature)
   YOR171C => YOR171C_mature  (Golgi)

9257. YOR175C ERAD misfold sec Kar2p complex (YOR175C_misfold_ERAD_sec_Kar2p_complex)
   16 H2O + 16 ATP + YOR175C => 16 H+ + 16 phosphate + 16 ADP + YOR175C_misf  (endoplasmic reticulum)

9258. YOR175C_ERAD2B
   YOR175C_misf => YOR175C_misf_G1  (endoplasmic reticulum)

9259. YOR175C_ER no real function3 (YOR175C_ERAD3B)
   YOR175C_misf_G1 => YOR175C_misf_G2  (endoplasmic reticulum)

9260. YOR175C_ER no real function4 (YOR175C_ERAD4B)
   YOR175C_misf_G2 => YOR175C_misf_G3  (endoplasmic reticulum)

9261. YOR175C_GPImisfoldII (YOR175C_ERAD5B)
   YOR175C_misf_G3 => YOR175C_misf_G4  (endoplasmic reticulum)

9262. YOR175C sec Cue1p Ubc6p Ubc7p Hrd1p Hrd3p Der1p complex (YOR175C_ERADM_sec_Cue1p_Ubc6p_Ubc7p_Hrd1p_Hrd3p_Der1p_complex)
   YOR175C_misf_G4 => YOR175C_misf_G5  (endoplasmic reticulum)

9263. YOR175C_ERADM2_sec_Cue1p_Ubc6p_Ubc7p_Doa10p_complex
   YOR175C_misf_G4 => YOR175C_misf_G5  (endoplasmic reticulum)

9264. YOR175C_cycle_accumulation
   YOR175C_misf => YOR175C_misf2  (endoplasmic reticulum)

9265. YOR175C cycle accumulation sec acc kar2p complex (YOR175C_cycle_accumulation_sec_acc_Kar2p_complex)
   160 H2O + 160 ATP + YOR175C_misf2 => 160 H+ + 160 phosphate + 160 ADP + YOR175C_misfolding_acc  (endoplasmic reticulum)

9266. YOR175C ERAD sec Dsk2p Rad23p Uba1p complex (YOR175C_ERAD7C_sec_Dsk2p_Rad23p_Uba1p_complex)
   YOR175C_misf_G6 => YOR175C_misfolding  (cytoplasm)

9267. YOR175C_degradation_misfolding_c
   YOR175C_misfolding => YOR175C_subunit  (cytoplasm)

9268. r_YOR175C_subunit_degradation
   804 H2O + 804 ATP + YOR175C_subunit => 804 H+ + 804 phosphate + 35 L-glutamate + 20 L-methionine + 31 L-alanine + 15 L-glutamine + 804 ADP + 23 L-aspartate + 38 L-glycine + 33 L-arginine + 23 L-asparagine + 44 L-serine + 9 L-cysteine + 14 L-histidine + 42 L-isoleucine + 27 L-proline + 34 L-threonine + 14 L-tryptophan + 31 L-tyrosine + 58 L-leucine + 54 L-lysine + 50 L-phenylalanine + 25 L-valine  (cytoplasm)

9269. YOR175C_COPII_TransM_ERGL1B_sec_Sec12p_Sar1p_Sec23p_Sec24p_Bet1p_Bos1p_complex Pre budding complex forming for soluble proteins (YOR175C_COPII_TransM_ERGL1B_sec_Sec12p_Sar1p_Sec23p_Sec24p_Bet1p_Bos1p_complex)
   H2O + GTP + YOR175C => H+ + phosphate + GDP + YOR175C_COP_coated  (endoplasmic reticulum)

9270. YOR175C Mature (YOR175C_Mature)
   YOR175C => YOR175C_mature  (Golgi)

9271. YOR176W folding into m (YOR176W_folding_m)
   YOR176W_peptide => YOR176W_folding  (mitochondrion)

9272. YOR176W Misfolding (YOR176W_misfold_m)
   YOR176W_folding => YOR176W_misfolding  (mitochondrion)

9273. YOR176W Misfolding (YOR176W_degradation_misfolding_m)
   YOR176W_misfolding => YOR176W_subunit  (mitochondrion)

9274. YOR190W_degradation_misfolding_c
   YOR190W_misfolding => YOR190W_subunit  (cytoplasm)

9275. r_YOR190W_subunit_degradation
   551 H2O + 551 ATP + YOR190W_subunit => 551 H+ + 551 phosphate + 32 L-glutamate + 6 L-methionine + 25 L-alanine + 15 L-glutamine + 551 ADP + 28 L-aspartate + 24 L-glycine + 15 L-arginine + 30 L-asparagine + 23 L-serine + 6 L-cysteine + 13 L-histidine + 33 L-isoleucine + 15 L-proline + 20 L-threonine + 14 L-tryptophan + 26 L-tyrosine + 34 L-leucine + 30 L-lysine + 18 L-phenylalanine + 18 L-valine  (cytoplasm)

9276. YOR190W M8 GLNG Golgi N linked glycosylation I sec Och1p complex (YOR190W_GLNG_Golgi_N_linked_glycosylation_I_sec_Och1p_complex)
   GDP-alpha-D-mannose + YOR190W_M8 => GDP + YOR190W_M8_GNG_G1  (Golgi)

9277. YOR190W M8 GLNG Golgi N linked glycosylation II sec MPOLI complex (YOR190W_GLNG_Golgi_N_linked_glycosylation_II_sec_MPOLI_complex)
   9 GDP-alpha-D-mannose + YOR190W_M8_GNG_G1 => 9 GDP + YOR190W_M8_GNG_G2  (Golgi)

9278. YOR190W M8 GLNG Golgi N linked glycosylation III sec MPoLII complex (YOR190W_GLNG_Golgi_N_linked_glycosylation_III_sec_MPoLII_complex)
   30 GDP-alpha-D-mannose + YOR190W_M8_GNG_G2 => 30 GDP + YOR190W_M8_GNG_G3  (Golgi)

9279. YOR190W M8 GLNG Golgi N linked glycosylation II sec Mnn1p Mnn2p Mnn5p complex (YOR190W_GLNG_Golgi_N_linked_glycosylation_II_sec_Mnn1p_Mnn2p_Mnn5p_complex)
   GDP-alpha-D-mannose + YOR190W_M8_GNG_G3 => GDP + YOR190W_M8_GNG_G4  (Golgi)

9280. YOR190W_M8_GNG_G4 Mature (YOR190W_Mature)
   YOR190W_M8_GNG_G4 => YOR190W_M8_GNG_G4_mature  (Golgi)

9281. YOR192C ERAD misfold sec Kar2p complex (YOR192C_misfold_ERAD_sec_Kar2p_complex)
   15 H2O + 15 ATP + YOR192C => 15 H+ + 15 phosphate + 15 ADP + YOR192C_misf  (endoplasmic reticulum)

9282. YOR192C_ERAD2B
   YOR192C_misf => YOR192C_misf_G1  (endoplasmic reticulum)

9283. YOR192C_ER no real function3 (YOR192C_ERAD3B)
   YOR192C_misf_G1 => YOR192C_misf_G2  (endoplasmic reticulum)

9284. YOR192C_ER no real function4 (YOR192C_ERAD4B)
   YOR192C_misf_G2 => YOR192C_misf_G3  (endoplasmic reticulum)

9285. YOR192C_GPImisfoldII (YOR192C_ERAD5B)
   YOR192C_misf_G3 => YOR192C_misf_G4  (endoplasmic reticulum)

9286. YOR192C_Survaliancecplx formation of misfoled protein_Yos9p_Hrd3p_Hrd1p_Usa1p_Der1p (YOR192C_ERADL_sec_Cue1p_Ubc6p_Ubc7p_Yos9p_Hrd1p_Hrd3p_Der1p_Usa1p_complex)
   YOR192C_misf_G4 => YOR192C_misf_G5  (endoplasmic reticulum)

9287. YOR192C_cycle_accumulation
   YOR192C_misf => YOR192C_misf2  (endoplasmic reticulum)

9288. YOR192C cycle accumulation sec acc kar2p complex (YOR192C_cycle_accumulation_sec_acc_Kar2p_complex)
   150 H2O + 150 ATP + YOR192C_misf2 => 150 H+ + 150 phosphate + 150 ADP + YOR192C_misfolding_acc  (endoplasmic reticulum)

9289. YOR192C ERAD sec Dsk2p Rad23p Uba1p complex (YOR192C_ERAD7C_sec_Dsk2p_Rad23p_Uba1p_complex)
   YOR192C_misf_G6 => YOR192C_misfolding  (cytoplasm)

9290. YOR192C_degradation_misfolding_c
   YOR192C_misfolding => YOR192C_subunit  (cytoplasm)

9291. r_YOR192C_subunit_degradation
   778 H2O + 778 ATP + YOR192C_subunit => 778 H+ + 778 phosphate + 22 L-glutamate + 19 L-methionine + 41 L-alanine + 9 L-glutamine + 778 ADP + 20 L-aspartate + 48 L-glycine + 15 L-arginine + 27 L-asparagine + 57 L-serine + 16 L-cysteine + 11 L-histidine + 48 L-isoleucine + 19 L-proline + 41 L-threonine + 20 L-tryptophan + 30 L-tyrosine + 46 L-leucine + 26 L-lysine + 48 L-phenylalanine + 37 L-valine  (cytoplasm)

9292. YOR192C_COPII_TransM_ERGL1B_sec_Sec12p_Sar1p_Sec23p_Sec24p_Bet1p_Bos1p_complex Pre budding complex forming for soluble proteins (YOR192C_COPII_TransM_ERGL1B_sec_Sec12p_Sar1p_Sec23p_Sec24p_Bet1p_Bos1p_complex)
   H2O + GTP + YOR192C => H+ + phosphate + GDP + YOR192C_COP_coated  (endoplasmic reticulum)

9293. YOR192C Mature (YOR192C_Mature)
   YOR192C => YOR192C_mature  (Golgi)

9294. YOR196C folding into m (YOR196C_folding_m)
   YOR196C_peptide => YOR196C_folding  (mitochondrion)

9295. YOR196C Misfolding (YOR196C_misfold_m)
   YOR196C_folding => YOR196C_misfolding  (mitochondrion)

9296. YOR196C Misfolding (YOR196C_degradation_misfolding_m)
   YOR196C_misfolding => YOR196C_subunit  (mitochondrion)

9297. YOR221C folding into m (YOR221C_folding_m)
   YOR221C_peptide => YOR221C_folding  (mitochondrion)

9298. YOR221C Misfolding (YOR221C_misfold_m)
   YOR221C_folding => YOR221C_misfolding  (mitochondrion)

9299. YOR221C Misfolding (YOR221C_degradation_misfolding_m)
   YOR221C_misfolding => YOR221C_subunit  (mitochondrion)

9300. YOR222W folding into m (YOR222W_folding_m)
   YOR222W_peptide => YOR222W_folding  (mitochondrion)

9301. YOR222W Misfolding (YOR222W_misfold_m)
   YOR222W_folding => YOR222W_misfolding  (mitochondrion)

9302. YOR222W Misfolding (YOR222W_degradation_misfolding_m)
   YOR222W_misfolding => YOR222W_subunit  (mitochondrion)

9303. YOR226C folding into m (YOR226C_folding_m)
   YOR226C_peptide => YOR226C_folding  (mitochondrion)

9304. YOR226C Misfolding (YOR226C_misfold_m)
   YOR226C_folding => YOR226C_misfolding  (mitochondrion)

9305. YOR226C Misfolding (YOR226C_degradation_misfolding_m)
   YOR226C_misfolding => YOR226C_subunit  (mitochondrion)

9306. YOR241W folding into m (YOR241W_folding_m)
   YOR241W_peptide => YOR241W_folding  (mitochondrion)

9307. YOR241W Misfolding (YOR241W_misfold_m)
   YOR241W_folding => YOR241W_misfolding  (mitochondrion)

9308. YOR241W Misfolding (YOR241W_degradation_misfolding_m)
   YOR241W_misfolding => YOR241W_subunit  (mitochondrion)

9309. YOR245C ERAD misfold sec Kar2p complex (YOR245C_misfold_ERAD_sec_Kar2p_complex)
   10 H2O + 10 ATP + YOR245C => 10 H+ + 10 phosphate + 10 ADP + YOR245C_misf  (endoplasmic reticulum)

9310. YOR245C_ERAD2B
   YOR245C_misf => YOR245C_misf_G1  (endoplasmic reticulum)

9311. YOR245C_ER no real function3 (YOR245C_ERAD3B)
   YOR245C_misf_G1 => YOR245C_misf_G2  (endoplasmic reticulum)

9312. YOR245C_ER no real function4 (YOR245C_ERAD4B)
   YOR245C_misf_G2 => YOR245C_misf_G3  (endoplasmic reticulum)

9313. YOR245C_GPImisfoldII (YOR245C_ERAD5B)
   YOR245C_misf_G3 => YOR245C_misf_G4  (endoplasmic reticulum)

9314. YOR245C sec Cue1p Ubc6p Ubc7p Hrd1p Hrd3p Der1p complex (YOR245C_ERADM_sec_Cue1p_Ubc6p_Ubc7p_Hrd1p_Hrd3p_Der1p_complex)
   YOR245C_misf_G4 => YOR245C_misf_G5  (endoplasmic reticulum)

9315. YOR245C_ERADM2_sec_Cue1p_Ubc6p_Ubc7p_Doa10p_complex
   YOR245C_misf_G4 => YOR245C_misf_G5  (endoplasmic reticulum)

9316. YOR245C_cycle_accumulation
   YOR245C_misf => YOR245C_misf2  (endoplasmic reticulum)

9317. YOR245C cycle accumulation sec acc kar2p complex (YOR245C_cycle_accumulation_sec_acc_Kar2p_complex)
   100 H2O + 100 ATP + YOR245C_misf2 => 100 H+ + 100 phosphate + 100 ADP + YOR245C_misfolding_acc  (endoplasmic reticulum)

9318. YOR245C ERAD sec Dsk2p Rad23p Uba1p complex (YOR245C_ERAD7C_sec_Dsk2p_Rad23p_Uba1p_complex)
   YOR245C_misf_G6 => YOR245C_misfolding  (cytoplasm)

9319. YOR245C_degradation_misfolding_c
   YOR245C_misfolding => YOR245C_subunit  (cytoplasm)

9320. r_YOR245C_subunit_degradation
   543 H2O + 543 ATP + YOR245C_subunit => 543 H+ + 543 phosphate + 19 L-glutamate + 5 L-methionine + 21 L-alanine + 9 L-glutamine + 543 ADP + 13 L-aspartate + 26 L-glycine + 24 L-arginine + 24 L-asparagine + 30 L-serine + 7 L-cysteine + 7 L-histidine + 32 L-isoleucine + 24 L-proline + 27 L-threonine + 6 L-tryptophan + 21 L-tyrosine + 43 L-leucine + 29 L-lysine + 28 L-phenylalanine + 24 L-valine  (cytoplasm)

9321. YOR245C_COPII_TransM_ERGL1B_sec_Sec12p_Sar1p_Sec23p_Sec24p_Bet1p_Bos1p_complex Pre budding complex forming for soluble proteins (YOR245C_COPII_TransM_ERGL1B_sec_Sec12p_Sar1p_Sec23p_Sec24p_Bet1p_Bos1p_complex)
   H2O + GTP + YOR245C => H+ + phosphate + GDP + YOR245C_COP_coated  (endoplasmic reticulum)

9322. YOR245C Mature (YOR245C_Mature)
   YOR245C => YOR245C_mature  (Golgi)

9323. YOR270C ERAD misfold sec Kar2p complex (YOR270C_misfold_ERAD_sec_Kar2p_complex)
   21 H2O + 21 ATP + YOR270C => 21 H+ + 21 phosphate + 21 ADP + YOR270C_misf  (endoplasmic reticulum)

9324. YOR270C_ERAD2B
   YOR270C_misf => YOR270C_misf_G1  (endoplasmic reticulum)

9325. YOR270C_ER no real function3 (YOR270C_ERAD3B)
   YOR270C_misf_G1 => YOR270C_misf_G2  (endoplasmic reticulum)

9326. YOR270C_ER no real function4 (YOR270C_ERAD4B)
   YOR270C_misf_G2 => YOR270C_misf_G3  (endoplasmic reticulum)

9327. YOR270C_GPImisfoldII (YOR270C_ERAD5B)
   YOR270C_misf_G3 => YOR270C_misf_G4  (endoplasmic reticulum)

9328. YOR270C_Survaliancecplx formation of misfoled protein_Yos9p_Hrd3p_Hrd1p_Usa1p_Der1p (YOR270C_ERADL_sec_Cue1p_Ubc6p_Ubc7p_Yos9p_Hrd1p_Hrd3p_Der1p_Usa1p_complex)
   YOR270C_misf_G4 => YOR270C_misf_G5  (endoplasmic reticulum)

9329. YOR270C_cycle_accumulation
   YOR270C_misf => YOR270C_misf2  (endoplasmic reticulum)

9330. YOR270C cycle accumulation sec acc kar2p complex (YOR270C_cycle_accumulation_sec_acc_Kar2p_complex)
   210 H2O + 210 ATP + YOR270C_misf2 => 210 H+ + 210 phosphate + 210 ADP + YOR270C_misfolding_acc  (endoplasmic reticulum)

9331. YOR270C ERAD sec Dsk2p Rad23p Uba1p complex (YOR270C_ERAD7C_sec_Dsk2p_Rad23p_Uba1p_complex)
   YOR270C_misf_G6 => YOR270C_misfolding  (cytoplasm)

9332. YOR270C_degradation_misfolding_c
   YOR270C_misfolding => YOR270C_subunit  (cytoplasm)

9333. r_YOR270C_subunit_degradation
   1092 H2O + 1092 ATP + YOR270C_subunit => 1092 H+ + 1092 phosphate + 53 L-glutamate + 33 L-methionine + 62 L-alanine + 28 L-glutamine + 1092 ADP + 50 L-aspartate + 50 L-glycine + 31 L-arginine + 32 L-asparagine + 61 L-serine + 7 L-cysteine + 21 L-histidine + 61 L-isoleucine + 23 L-proline + 45 L-threonine + 15 L-tryptophan + 35 L-tyrosine + 87 L-leucine + 45 L-lysine + 53 L-phenylalanine + 49 L-valine  (cytoplasm)

9334. YOR270C_COPII_TransM_ERGL1B_sec_Sec12p_Sar1p_Sec23p_Sec24p_Bet1p_Bos1p_complex Pre budding complex forming for soluble proteins (YOR270C_COPII_TransM_ERGL1B_sec_Sec12p_Sar1p_Sec23p_Sec24p_Bet1p_Bos1p_complex)
   H2O + GTP + YOR270C => H+ + phosphate + GDP + YOR270C_COP_coated  (endoplasmic reticulum)

9335. YOR270C Mature (YOR270C_Mature)
   YOR270C => YOR270C_mature  (Golgi)

9336. YOR273C ERAD misfold sec Kar2p complex (YOR273C_misfold_ERAD_sec_Kar2p_complex)
   17 H2O + 17 ATP + YOR273C => 17 H+ + 17 phosphate + 17 ADP + YOR273C_misf  (endoplasmic reticulum)

9337. YOR273C_ERAD2B
   YOR273C_misf => YOR273C_misf_G1  (endoplasmic reticulum)

9338. YOR273C_ER no real function3 (YOR273C_ERAD3B)
   YOR273C_misf_G1 => YOR273C_misf_G2  (endoplasmic reticulum)

9339. YOR273C_ER no real function4 (YOR273C_ERAD4B)
   YOR273C_misf_G2 => YOR273C_misf_G3  (endoplasmic reticulum)

9340. YOR273C_GPImisfoldII (YOR273C_ERAD5B)
   YOR273C_misf_G3 => YOR273C_misf_G4  (endoplasmic reticulum)

9341. YOR273C_Survaliancecplx formation of misfoled protein_Yos9p_Hrd3p_Hrd1p_Usa1p_Der1p (YOR273C_ERADL_sec_Cue1p_Ubc6p_Ubc7p_Yos9p_Hrd1p_Hrd3p_Der1p_Usa1p_complex)
   YOR273C_misf_G4 => YOR273C_misf_G5  (endoplasmic reticulum)

9342. YOR273C_cycle_accumulation
   YOR273C_misf => YOR273C_misf2  (endoplasmic reticulum)

9343. YOR273C cycle accumulation sec acc kar2p complex (YOR273C_cycle_accumulation_sec_acc_Kar2p_complex)
   170 H2O + 170 ATP + YOR273C_misf2 => 170 H+ + 170 phosphate + 170 ADP + YOR273C_misfolding_acc  (endoplasmic reticulum)

9344. YOR273C ERAD sec Dsk2p Rad23p Uba1p complex (YOR273C_ERAD7C_sec_Dsk2p_Rad23p_Uba1p_complex)
   YOR273C_misf_G6 => YOR273C_misfolding  (cytoplasm)

9345. YOR273C_degradation_misfolding_c
   YOR273C_misfolding => YOR273C_subunit  (cytoplasm)

9346. r_YOR273C_subunit_degradation
   856 H2O + 856 ATP + YOR273C_subunit => 856 H+ + 856 phosphate + 33 L-glutamate + 25 L-methionine + 47 L-alanine + 13 L-glutamine + 856 ADP + 27 L-aspartate + 46 L-glycine + 31 L-arginine + 20 L-asparagine + 56 L-serine + 5 L-cysteine + 9 L-histidine + 38 L-isoleucine + 43 L-proline + 47 L-threonine + 13 L-tryptophan + 22 L-tyrosine + 66 L-leucine + 32 L-lysine + 39 L-phenylalanine + 48 L-valine  (cytoplasm)

9347. YOR273C_COPII_TransM_ERGL1B_sec_Sec12p_Sar1p_Sec23p_Sec24p_Bet1p_Bos1p_complex Pre budding complex forming for soluble proteins (YOR273C_COPII_TransM_ERGL1B_sec_Sec12p_Sar1p_Sec23p_Sec24p_Bet1p_Bos1p_complex)
   H2O + GTP + YOR273C => H+ + phosphate + GDP + YOR273C_COP_coated  (endoplasmic reticulum)

9348. YOR273C Mature (YOR273C_Mature)
   YOR273C => YOR273C_mature  (Golgi)

9349. YOR285W folding into m (YOR285W_folding_m)
   YOR285W_peptide => YOR285W_folding  (mitochondrion)

9350. YOR285W Misfolding (YOR285W_misfold_m)
   YOR285W_folding => YOR285W_misfolding  (mitochondrion)

9351. YOR285W Misfolding (YOR285W_degradation_misfolding_m)
   YOR285W_misfolding => YOR285W_subunit  (mitochondrion)

9352. YOR286W folding into m (YOR286W_folding_m)
   YOR286W_peptide => YOR286W_folding  (mitochondrion)

9353. YOR286W Misfolding (YOR286W_misfold_m)
   YOR286W_folding => YOR286W_misfolding  (mitochondrion)

9354. YOR286W Misfolding (YOR286W_degradation_misfolding_m)
   YOR286W_misfolding => YOR286W_subunit  (mitochondrion)

9355. YOR306C_degradation_misfolding_c
   YOR306C_misfolding => YOR306C_subunit  (cytoplasm)

9356. r_YOR306C_subunit_degradation
   677 H2O + 677 ATP + YOR306C_subunit => 677 H+ + 677 phosphate + 23 L-glutamate + 11 L-methionine + 30 L-alanine + 9 L-glutamine + 677 ADP + 23 L-aspartate + 44 L-glycine + 16 L-arginine + 16 L-asparagine + 52 L-serine + 14 L-cysteine + 10 L-histidine + 41 L-isoleucine + 16 L-proline + 39 L-threonine + 9 L-tryptophan + 23 L-tyrosine + 47 L-leucine + 19 L-lysine + 40 L-phenylalanine + 40 L-valine  (cytoplasm)

9357. YOR306C M8 GLNG Golgi N linked glycosylation I sec Och1p complex (YOR306C_GLNG_Golgi_N_linked_glycosylation_I_sec_Och1p_complex)
   3 GDP-alpha-D-mannose + YOR306C_M8 => 3 GDP + YOR306C_M8_GNG_G1  (Golgi)

9358. YOR306C M8 GLNG Golgi N linked glycosylation II sec MPOLI complex (YOR306C_GLNG_Golgi_N_linked_glycosylation_II_sec_MPOLI_complex)
   27 GDP-alpha-D-mannose + YOR306C_M8_GNG_G1 => 27 GDP + YOR306C_M8_GNG_G2  (Golgi)

9359. YOR306C M8 GLNG Golgi N linked glycosylation III sec MPoLII complex (YOR306C_GLNG_Golgi_N_linked_glycosylation_III_sec_MPoLII_complex)
   90 GDP-alpha-D-mannose + YOR306C_M8_GNG_G2 => 90 GDP + YOR306C_M8_GNG_G3  (Golgi)

9360. YOR306C M8 GLNG Golgi N linked glycosylation II sec Mnn1p Mnn2p Mnn5p complex (YOR306C_GLNG_Golgi_N_linked_glycosylation_II_sec_Mnn1p_Mnn2p_Mnn5p_complex)
   3 GDP-alpha-D-mannose + YOR306C_M8_GNG_G3 => 3 GDP + YOR306C_M8_GNG_G4  (Golgi)

9361. YOR306C_M8_GNG_G4 Mature (YOR306C_Mature)
   YOR306C_M8_GNG_G4 => YOR306C_M8_GNG_G4_mature  (Golgi)